One subsystem of Path2Models BMID000000140506, a genome-scale metabolic model of Nakamurella multipartita (strain ATCC 700099 / DSM 44233 / JCM 9543 / Y-104): 5 reactions and 6 genes.
The model assigns no subsystems; reactions are grouped by the KEGG pathway of their KEGG reaction, so a group may be only a fragment of its pathway. Arrows are two-way because the pipeline did not curate directions.

- CoA + 5-methyl-3-oxo-4-hexenoyl-CoA <-> acetyl-CoA(4-) + 3-methylbut-2-enoyl-CoA in the intracellular. 3-methylcrotonyl-CoA:acetyl-CoA C-acyltransferase (EC 2.3.1.16), encoded by Namu_3548 or Namu_5371.
- CoA + 7-methyl-3-oxooct-6-enoyl-CoA OK <-> acetyl-CoA(4-) + 5-methylhex-4-enoyl-CoA in the intracellular. 7-methyl-3-oxo-6-octenoyl-CoA:acetyl-CoA C-acyltransferase (EC 2.3.1.-, 2.3.1.16), encoded by Namu_3548 or Namu_5371.
- FADH2 + (2E)-5-methylhexa-2,4-dienoyl-CoA <-> 5-methylhex-4-enoyl-CoA + FAD in the intracellular. R08092 (EC 1.3.99.-), encoded by Namu_5295.
- H2O + (2E)-5-methylhexa-2,4-dienoyl-CoA <-> 3-hydroxy-5-methylhex-4-enoyl-CoA in the intracellular. 3-hydroxy-5-methylhex-4-enoyl-CoA hydro-lyase (EC 4.2.1.-, 4.2.1.17), encoded by Namu_0803.
- 4 H(+) + acetate + 7-methyl-3-oxooct-6-enoyl-CoA OK <-> 4 H(+) + 3-hydroxy-3-(4-methylpent-3-en-1-yl)glutaryl-CoA(5-) in the intracellular. 3-hydroxy-3-(4-methylpent-3-en-1-yl)glutaryl-CoA acetate-lyase (7-methyl-3-oxooct-6-enoyl-CoA-forming) (EC 4.1.3.26, 4.1.3.4), encoded by Namu_0348 or Namu_4266.

Genes: Namu_3548, Namu_5371, Namu_5295, Namu_0803, Namu_0348, Namu_4266

Subsystem: Geraniol degradation